A KEGG organism pathway
Organism: Metarhizium brunneum (Eukaryotes > Fungi > Ascomycetes > Sordariomycetes) (part 1 of 10)
The steps and any description are KEGG's general ones. This genome's genes are matched to them by orthology.

Reaction sequence 1:
1. Acetyl-[acyl-carrier protein] + Malonyl-[acyl-carrier protein] <=> Acetoacetyl-[acp]. Acetyl-[acyl-carrier protein] + Malonyl-[acyl-carrier protein] <=> Acetoacetyl-[acp] + CO2 + Acyl-carrier protein (R04355, EC 2.3.1.179, 2.3.1.86). Catalysed by fatty acid synthase subunit alpha, fungi type: FAS2 (26239241), atnF (26247720); 3-oxoacyl-[acyl-carrier-protein] synthase II: G6M90_00g015390 (26238432).
2. Acetoacetyl-[acp] <=> (3R)-3-Hydroxybutanoyl-[acyl-carrier protein]. (3R)-3-Hydroxybutanoyl-[acyl-carrier protein] + NADP+ <=> Acetoacetyl-[acp] + NADPH + H+ (R04533, EC 1.1.1.100, 2.3.1.86). Catalysed by 3-oxoacyl-[acyl-carrier protein] reductase: nodG (26241156), Arp2_0 (26241245), phaB (26242241), fabG_2 (26247207); fatty acid synthase subunit alpha, fungi type: FAS2, atnF.
3. (3R)-3-Hydroxybutanoyl-[acyl-carrier protein] <=> But-2-enoyl-[acyl-carrier protein]. (3R)-3-Hydroxybutanoyl-[acyl-carrier protein] <=> But-2-enoyl-[acyl-carrier protein] + H2O (R04428, EC 2.3.1.86). Catalysed by fatty acid synthase subunit beta, fungi type: FAS1_0 (26239240), FAS1_1 (26247726).
4. But-2-enoyl-[acyl-carrier protein] <=> Butyryl-[acp]. Butyryl-[acp] + NADP+ <=> But-2-enoyl-[acyl-carrier protein] + NADPH + H+ (R04430, EC 2.3.1.86, 1.3.1.-). Catalysed by fatty acid synthase subunit beta, fungi type: FAS1_0, FAS1_1; mitochondrial enoyl-[acyl-carrier protein] reductase / trans-2-enoyl-CoA reductase: ETR1 (26245273).
5. Butyryl-[acp] + Malonyl-[acyl-carrier protein] <=> 3-Oxohexanoyl-[acp]. Butyryl-[acp] + Malonyl-[acyl-carrier protein] <=> 3-Oxohexanoyl-[acp] + CO2 + Acyl-carrier protein (R04952, EC 2.3.1.179, 2.3.1.86). Catalysed by fatty acid synthase subunit alpha, fungi type: FAS2, atnF; 3-oxoacyl-[acyl-carrier-protein] synthase II: G6M90_00g015390.
6. 3-Oxohexanoyl-[acp] <=> (3R)-3-Hydroxyhexanoyl-[acyl-carrier protein]. (3R)-3-Hydroxyhexanoyl-[acyl-carrier protein] + NADP+ <=> 3-Oxohexanoyl-[acp] + NADPH + H+ (R04953, EC 1.1.1.100, 2.3.1.86). Catalysed by 3-oxoacyl-[acyl-carrier protein] reductase: nodG, Arp2_0, phaB, fabG_2; fatty acid synthase subunit alpha, fungi type: FAS2, atnF.
7. (3R)-3-Hydroxyhexanoyl-[acyl-carrier protein] <=> trans-Hex-2-enoyl-[acp]. (3R)-3-Hydroxyhexanoyl-[acyl-carrier protein] <=> trans-Hex-2-enoyl-[acp] + H2O (R04954, EC 2.3.1.86). Catalysed by fatty acid synthase subunit beta, fungi type: FAS1_0, FAS1_1.
8. trans-Hex-2-enoyl-[acp] <=> Hexanoyl-[acp]. Hexanoyl-[acp] + NADP+ <=> trans-Hex-2-enoyl-[acp] + NADPH + H+ (R04956, EC 2.3.1.86, 1.3.1.-). Catalysed by fatty acid synthase subunit beta, fungi type: FAS1_0, FAS1_1; mitochondrial enoyl-[acyl-carrier protein] reductase / trans-2-enoyl-CoA reductase: ETR1.
9. Hexanoyl-[acp] + Malonyl-[acyl-carrier protein] <=> 3-Oxooctanoyl-[acp]. Hexanoyl-[acp] + Malonyl-[acyl-carrier protein] <=> 3-Oxooctanoyl-[acp] + CO2 + Acyl-carrier protein (R04957, EC 2.3.1.179, 2.3.1.86). Catalysed by fatty acid synthase subunit alpha, fungi type: FAS2, atnF; 3-oxoacyl-[acyl-carrier-protein] synthase II: G6M90_00g015390.
10. 3-Oxooctanoyl-[acp] <=> (3R)-3-Hydroxyoctanoyl-[acyl-carrier protein]. (3R)-3-Hydroxyoctanoyl-[acyl-carrier protein] + NADP+ <=> 3-Oxooctanoyl-[acp] + NADPH + H+ (R04536, EC 1.1.1.100, 2.3.1.86). Catalysed by 3-oxoacyl-[acyl-carrier protein] reductase: nodG, Arp2_0, phaB, fabG_2; fatty acid synthase subunit alpha, fungi type: FAS2, atnF.
11. (3R)-3-Hydroxyoctanoyl-[acyl-carrier protein] <=> trans-Oct-2-enoyl-[acp]. (3R)-3-Hydroxyoctanoyl-[acyl-carrier protein] <=> trans-Oct-2-enoyl-[acp] + H2O (R04537, EC 2.3.1.86). Catalysed by fatty acid synthase subunit beta, fungi type: FAS1_0, FAS1_1.
12. trans-Oct-2-enoyl-[acp] <=> Octanoyl-[acp]. Octanoyl-[acp] + NADP+ <=> trans-Oct-2-enoyl-[acp] + NADPH + H+ (R04959, EC 2.3.1.86, 1.3.1.-). Catalysed by fatty acid synthase subunit beta, fungi type: FAS1_0, FAS1_1; mitochondrial enoyl-[acyl-carrier protein] reductase / trans-2-enoyl-CoA reductase: ETR1.
13. Octanoyl-[acp] + Malonyl-[acyl-carrier protein] <=> 3-Oxodecanoyl-[acp]. Octanoyl-[acp] + Malonyl-[acyl-carrier protein] <=> 3-Oxodecanoyl-[acp] + CO2 + Acyl-carrier protein (R04960, EC 2.3.1.179, 2.3.1.86). Catalysed by fatty acid synthase subunit alpha, fungi type: FAS2, atnF; 3-oxoacyl-[acyl-carrier-protein] synthase II: G6M90_00g015390.
14. 3-Oxodecanoyl-[acp] <=> (3R)-3-Hydroxydecanoyl-[acyl-carrier protein]. (3R)-3-Hydroxydecanoyl-[acyl-carrier protein] + NADP+ <=> 3-Oxodecanoyl-[acp] + NADPH (R04534, EC 1.1.1.100, 2.3.1.86). Catalysed by 3-oxoacyl-[acyl-carrier protein] reductase: nodG, Arp2_0, phaB, fabG_2; fatty acid synthase subunit alpha, fungi type: FAS2, atnF.
15. (3R)-3-Hydroxydecanoyl-[acyl-carrier protein] <=> trans-Dec-2-enoyl-[acp]. (3R)-3-Hydroxydecanoyl-[acyl-carrier protein] <=> trans-Dec-2-enoyl-[acp] + H2O (R04535, EC 2.3.1.86). Catalysed by fatty acid synthase subunit beta, fungi type: FAS1_0, FAS1_1.
16. trans-Dec-2-enoyl-[acp] <=> Decanoyl-[acp]. Decanoyl-[acp] + NADP+ <=> trans-Dec-2-enoyl-[acp] + NADPH + H+ (R04962, EC 2.3.1.86, 1.3.1.-). Catalysed by fatty acid synthase subunit beta, fungi type: FAS1_0, FAS1_1; mitochondrial enoyl-[acyl-carrier protein] reductase / trans-2-enoyl-CoA reductase: ETR1.
17. Decanoyl-[acp] + Malonyl-[acyl-carrier protein] <=> 3-Oxododecanoyl-[acp]. Decanoyl-[acp] + Malonyl-[acyl-carrier protein] <=> 3-Oxododecanoyl-[acp] + CO2 + Acyl-carrier protein (R04963, EC 2.3.1.179, 2.3.1.86). Catalysed by fatty acid synthase subunit alpha, fungi type: FAS2, atnF; 3-oxoacyl-[acyl-carrier-protein] synthase II: G6M90_00g015390.
18. 3-Oxododecanoyl-[acp] <=> (3R)-3-Hydroxydodecanoyl-[acyl-carrier protein]. (3R)-3-Hydroxydodecanoyl-[acyl-carrier protein] + NADP+ <=> 3-Oxododecanoyl-[acp] + NADPH + H+ (R04964, EC 1.1.1.100, 2.3.1.86). Catalysed by 3-oxoacyl-[acyl-carrier protein] reductase: nodG, Arp2_0, phaB, fabG_2; fatty acid synthase subunit alpha, fungi type: FAS2, atnF.
19. (3R)-3-Hydroxydodecanoyl-[acyl-carrier protein] <=> trans-Dodec-2-enoyl-[acp]. (3R)-3-Hydroxydodecanoyl-[acyl-carrier protein] <=> trans-Dodec-2-enoyl-[acp] + H2O (R04965, EC 2.3.1.86). Catalysed by fatty acid synthase subunit beta, fungi type: FAS1_0, FAS1_1.
20. trans-Dodec-2-enoyl-[acp] <=> Dodecanoyl-[acyl-carrier protein]. Dodecanoyl-[acyl-carrier protein] + NADP+ <=> trans-Dodec-2-enoyl-[acp] + NADPH + H+ (R04725, EC 2.3.1.86, 1.3.1.-). Catalysed by fatty acid synthase subunit beta, fungi type: FAS1_0, FAS1_1; mitochondrial enoyl-[acyl-carrier protein] reductase / trans-2-enoyl-CoA reductase: ETR1.
21. Dodecanoyl-[acyl-carrier protein] + Malonyl-[acyl-carrier protein] <=> 3-Oxotetradecanoyl-[acp]. Dodecanoyl-[acyl-carrier protein] + Malonyl-[acyl-carrier protein] <=> 3-Oxotetradecanoyl-[acp] + CO2 + Acyl-carrier protein (R04726, EC 2.3.1.179, 2.3.1.86). Catalysed by fatty acid synthase subunit alpha, fungi type: FAS2, atnF; 3-oxoacyl-[acyl-carrier-protein] synthase II: G6M90_00g015390.
22. 3-Oxotetradecanoyl-[acp] <=> (3R)-3-Hydroxytetradecanoyl-[acyl-carrier protein]. (3R)-3-Hydroxytetradecanoyl-[acyl-carrier protein] + NADP+ <=> 3-Oxotetradecanoyl-[acp] + NADPH + H+ (R04566, EC 1.1.1.100, 2.3.1.86). Catalysed by 3-oxoacyl-[acyl-carrier protein] reductase: nodG, Arp2_0, phaB, fabG_2; fatty acid synthase subunit alpha, fungi type: FAS2, atnF.
23. (3R)-3-Hydroxytetradecanoyl-[acyl-carrier protein] <=> trans-Tetradec-2-enoyl-[acp]. (3R)-3-Hydroxytetradecanoyl-[acyl-carrier protein] <=> trans-Tetradec-2-enoyl-[acp] + H2O (R04568, EC 2.3.1.86). Catalysed by fatty acid synthase subunit beta, fungi type: FAS1_0, FAS1_1.
24. trans-Tetradec-2-enoyl-[acp] <=> Tetradecanoyl-[acp]. Tetradecanoyl-[acp] + NADP+ <=> trans-Tetradec-2-enoyl-[acp] + NADPH + H+ (R04967, EC 2.3.1.86, 1.3.1.-). Catalysed by fatty acid synthase subunit beta, fungi type: FAS1_0, FAS1_1; mitochondrial enoyl-[acyl-carrier protein] reductase / trans-2-enoyl-CoA reductase: ETR1.
25. Tetradecanoyl-[acp] + Malonyl-[acyl-carrier protein] <=> 3-Oxohexadecanoyl-[acp]. Tetradecanoyl-[acp] + Malonyl-[acyl-carrier protein] <=> 3-Oxohexadecanoyl-[acp] + CO2 + Acyl-carrier protein (R04968, EC 2.3.1.179, 2.3.1.86). Catalysed by fatty acid synthase subunit alpha, fungi type: FAS2, atnF; 3-oxoacyl-[acyl-carrier-protein] synthase II: G6M90_00g015390.
26. 3-Oxohexadecanoyl-[acp] <=> (3R)-3-Hydroxypalmitoyl-[acyl-carrier protein]. (3R)-3-Hydroxypalmitoyl-[acyl-carrier protein] + NADP+ <=> 3-Oxohexadecanoyl-[acp] + NADPH + H+ (R04543, EC 1.1.1.100, 2.3.1.86). Catalysed by 3-oxoacyl-[acyl-carrier protein] reductase: nodG, Arp2_0, phaB, fabG_2; fatty acid synthase subunit alpha, fungi type: FAS2, atnF.
27. (3R)-3-Hydroxypalmitoyl-[acyl-carrier protein] <=> trans-Hexadec-2-enoyl-[acp]. (3R)-3-Hydroxypalmitoyl-[acyl-carrier protein] <=> trans-Hexadec-2-enoyl-[acp] + H2O (R04544, EC 2.3.1.86). Catalysed by fatty acid synthase subunit beta, fungi type: FAS1_0, FAS1_1.
28. trans-Hexadec-2-enoyl-[acp] <=> Hexadecanoyl-[acp]. Hexadecanoyl-[acp] + NADP+ <=> trans-Hexadec-2-enoyl-[acp] + NADPH + H+ (R04970, EC 2.3.1.86, 1.3.1.-). Catalysed by fatty acid synthase subunit beta, fungi type: FAS1_0, FAS1_1; mitochondrial enoyl-[acyl-carrier protein] reductase / trans-2-enoyl-CoA reductase: ETR1.

Reaction sequence 2:
1. Palmitoyl-CoA <=> trans-Hexadec-2-enoyl-CoA. Palmitoyl-CoA + FAD <=> trans-Hexadec-2-enoyl-CoA + FADH2 (R01279, EC 1.3.3.6, 1.3.8.7). Catalysed by acyl-CoA oxidase: POX1 (26239905), ACX1 (26246966); acyl-CoA dehydrogenase: fadE12_0 (26239917), ACAD11 (26244549), Acad10 (26246302).
2. trans-Hexadec-2-enoyl-CoA <=> (S)-3-Hydroxyhexadecanoyl-CoA. (S)-3-Hydroxyhexadecanoyl-CoA <=> trans-Hexadec-2-enoyl-CoA + H2O (R04738, EC 4.2.1.17). Catalysed by enoyl-CoA hydratase: ECHS1 (26238473), G6M90_00g046290 (26242097).
3. (S)-3-Hydroxyhexadecanoyl-CoA <=> 3-Oxopalmitoyl-CoA. (S)-3-Hydroxyhexadecanoyl-CoA + NAD+ <=> 3-Oxopalmitoyl-CoA + NADH + H+ (R04737, EC 1.1.1.35). Catalysed by 3-hydroxyacyl-CoA dehydrogenase: lcdH (26242344).
4. 3-Oxopalmitoyl-CoA <=> Tetradecanoyl-CoA + Acetyl-CoA. Tetradecanoyl-CoA + Acetyl-CoA <=> CoA + 3-Oxopalmitoyl-CoA (R03991, EC 2.3.1.16). Catalysed by acetyl-CoA acyltransferase 1: POT1_0 (26238883), POT1_1 (26239676), Acaa1b (26239966).
5. Tetradecanoyl-CoA <=> trans-Tetradec-2-enoyl-CoA. Tetradecanoyl-CoA + FAD <=> trans-Tetradec-2-enoyl-CoA + FADH2 (R03990, EC 1.3.3.6, 1.3.8.7). Catalysed by acyl-CoA oxidase: POX1, ACX1; acyl-CoA dehydrogenase: fadE12_0, ACAD11, Acad10.
6. trans-Tetradec-2-enoyl-CoA <=> (S)-3-Hydroxytetradecanoyl-CoA. (S)-3-Hydroxytetradecanoyl-CoA <=> trans-Tetradec-2-enoyl-CoA + H2O (R04740, EC 4.2.1.17). Catalysed by enoyl-CoA hydratase: ECHS1, G6M90_00g046290.
7. (S)-3-Hydroxytetradecanoyl-CoA <=> 3-Oxotetradecanoyl-CoA. (S)-3-Hydroxytetradecanoyl-CoA + NAD+ <=> 3-Oxotetradecanoyl-CoA + NADH (R04739, EC 1.1.1.35). Catalysed by 3-hydroxyacyl-CoA dehydrogenase: lcdH.
8. 3-Oxotetradecanoyl-CoA <=> Lauroyl-CoA + Acetyl-CoA. Lauroyl-CoA + Acetyl-CoA <=> CoA + 3-Oxotetradecanoyl-CoA (R03858, EC 2.3.1.16). Catalysed by acetyl-CoA acyltransferase 1: POT1_0, POT1_1, Acaa1b.
9. Lauroyl-CoA <=> 2-trans-Dodecenoyl-CoA. Lauroyl-CoA + FAD <=> 2-trans-Dodecenoyl-CoA + FADH2 (R03857, EC 1.3.3.6, 1.3.8.7). Catalysed by acyl-CoA oxidase: POX1, ACX1; acyl-CoA dehydrogenase: fadE12_0, ACAD11, Acad10.
10. 2-trans-Dodecenoyl-CoA <=> (S)-3-Hydroxydodecanoyl-CoA. (S)-3-Hydroxydodecanoyl-CoA <=> 2-trans-Dodecenoyl-CoA + H2O (R04170, EC 4.2.1.17). Catalysed by enoyl-CoA hydratase: ECHS1, G6M90_00g046290.
11. (S)-3-Hydroxydodecanoyl-CoA <=> 3-Oxododecanoyl-CoA. (S)-3-Hydroxydodecanoyl-CoA + NAD+ <=> 3-Oxododecanoyl-CoA + NADH + H+ (R04741, EC 1.1.1.35). Catalysed by 3-hydroxyacyl-CoA dehydrogenase: lcdH.
12. 3-Oxododecanoyl-CoA <=> Decanoyl-CoA + Acetyl-CoA. Decanoyl-CoA + Acetyl-CoA <=> CoA + 3-Oxododecanoyl-CoA (R04742, EC 2.3.1.16). Catalysed by acetyl-CoA acyltransferase 1: POT1_0, POT1_1, Acaa1b.
13. Decanoyl-CoA <=> trans-Dec-2-enoyl-CoA. Decanoyl-CoA + FAD <=> trans-Dec-2-enoyl-CoA + FADH2 (R04754, EC 1.3.3.6, 1.3.8.7). Catalysed by acyl-CoA oxidase: POX1, ACX1; acyl-CoA dehydrogenase: fadE12_0, ACAD11, Acad10.
14. trans-Dec-2-enoyl-CoA <=> (S)-Hydroxydecanoyl-CoA. (S)-Hydroxydecanoyl-CoA <=> trans-Dec-2-enoyl-CoA + H2O (R04744, EC 4.2.1.17). Catalysed by enoyl-CoA hydratase: ECHS1, G6M90_00g046290.
15. (S)-Hydroxydecanoyl-CoA <=> 3-Oxodecanoyl-CoA. (S)-Hydroxydecanoyl-CoA + NAD+ <=> 3-Oxodecanoyl-CoA + NADH + H+ (R04743, EC 1.1.1.35). Catalysed by 3-hydroxyacyl-CoA dehydrogenase: lcdH.
16. 3-Oxodecanoyl-CoA <=> Octanoyl-CoA + Acetyl-CoA. Octanoyl-CoA + Acetyl-CoA <=> CoA + 3-Oxodecanoyl-CoA (R03778, EC 2.3.1.16). Catalysed by acetyl-CoA acyltransferase 1: POT1_0, POT1_1, Acaa1b.
17. Octanoyl-CoA <=> trans-Oct-2-enoyl-CoA. Octanoyl-CoA + FAD <=> trans-Oct-2-enoyl-CoA + FADH2 (R03777, EC 1.3.3.6, 1.3.8.7). Catalysed by acyl-CoA oxidase: POX1, ACX1; acyl-CoA dehydrogenase: fadE12_0, ACAD11, Acad10.
18. trans-Oct-2-enoyl-CoA <=> (S)-3-Hydroxyoctanoyl-CoA. (S)-3-Hydroxyoctanoyl-CoA <=> trans-Oct-2-enoyl-CoA + H2O (R04746, EC 4.2.1.17). Catalysed by enoyl-CoA hydratase: ECHS1, G6M90_00g046290.
19. (S)-3-Hydroxyoctanoyl-CoA <=> 3-Oxooctanoyl-CoA. (S)-3-Hydroxyoctanoyl-CoA + NAD+ <=> 3-Oxooctanoyl-CoA + NADH + H+ (R04745, EC 1.1.1.35). Catalysed by 3-hydroxyacyl-CoA dehydrogenase: lcdH.
20. 3-Oxooctanoyl-CoA <=> Hexanoyl-CoA + Acetyl-CoA. Hexanoyl-CoA + Acetyl-CoA <=> CoA + 3-Oxooctanoyl-CoA (R04747, EC 2.3.1.16). Catalysed by acetyl-CoA acyltransferase 1: POT1_0, POT1_1, Acaa1b.
21. Hexanoyl-CoA <=> trans-Hex-2-enoyl-CoA. Hexanoyl-CoA + FAD <=> trans-Hex-2-enoyl-CoA + FADH2 (R04751, EC 1.3.3.6, 1.3.8.5, 1.3.8.7). Catalysed by acyl-CoA oxidase: POX1, ACX1; acyl-CoA dehydrogenase: fadE12_0, ACAD11, Acad10; short-chain 2-methylacyl-CoA dehydrogenase: Acadsb (26238081).
22. trans-Hex-2-enoyl-CoA <=> (S)-Hydroxyhexanoyl-CoA. (S)-Hydroxyhexanoyl-CoA <=> trans-Hex-2-enoyl-CoA + H2O (R04749, EC 4.2.1.17). Catalysed by enoyl-CoA hydratase: ECHS1, G6M90_00g046290.
23. (S)-Hydroxyhexanoyl-CoA <=> 3-Oxohexanoyl-CoA. (S)-Hydroxyhexanoyl-CoA + NAD+ <=> 3-Oxohexanoyl-CoA + NADH + H+ (R04748, EC 1.1.1.35). Catalysed by 3-hydroxyacyl-CoA dehydrogenase: lcdH.
24. 3-Oxohexanoyl-CoA <=> Butanoyl-CoA + Acetyl-CoA. Acetyl-CoA + Butanoyl-CoA <=> CoA + 3-Oxohexanoyl-CoA (R01177, EC 2.3.1.16, 2.3.1.9). Catalysed by acetyl-CoA C-acetyltransferase: acat1 (26237666), erg10 (26245920); acetyl-CoA acyltransferase 1: POT1_0, POT1_1, Acaa1b.
25. Butanoyl-CoA <=> Crotonoyl-CoA. Butanoyl-CoA + FAD <=> FADH2 + Crotonoyl-CoA (R01175, EC 1.3.3.6, 1.3.8.7). Catalysed by acyl-CoA oxidase: POX1, ACX1; acyl-CoA dehydrogenase: fadE12_0, ACAD11, Acad10; short-chain 2-methylacyl-CoA dehydrogenase: Acadsb.
26. Crotonoyl-CoA <=> (S)-3-Hydroxybutanoyl-CoA. (S)-3-Hydroxybutanoyl-CoA <=> Crotonoyl-CoA + H2O (R03026, EC 4.2.1.17). Catalysed by enoyl-CoA hydratase: ECHS1, G6M90_00g046290.
27. (S)-3-Hydroxybutanoyl-CoA <=> Acetoacetyl-CoA. (S)-3-Hydroxybutanoyl-CoA + NAD+ <=> Acetoacetyl-CoA + NADH + H+ (R01975, EC 1.1.1.35). Catalysed by 3-hydroxyacyl-CoA dehydrogenase: lcdH.
28. Acetoacetyl-CoA <=> Acetyl-CoA. 2 Acetyl-CoA <=> CoA + Acetoacetyl-CoA (R00238, EC 2.3.1.16, 2.3.1.9). Catalysed by acetyl-CoA C-acetyltransferase: acat1, erg10; acetyl-CoA acyltransferase 1: POT1_0, POT1_1, Acaa1b.

Reaction sequence 3:
1. trans,trans-Farnesyl diphosphate <=> Presqualene diphosphate. 2 trans,trans-Farnesyl diphosphate <=> Diphosphate + Presqualene diphosphate (R00702, EC 2.5.1.21). Catalysed by farnesyl-diphosphate farnesyltransferase: G6M90_00g028400 (26245958), G6M90_00g052610 (26246750).
2. Presqualene diphosphate <=> Squalene. Presqualene diphosphate + NADPH + H+ <=> Diphosphate + Squalene + NADP+ (R02872, EC 2.5.1.21). Catalysed by farnesyl-diphosphate farnesyltransferase: G6M90_00g028400, G6M90_00g052610.
3. Squalene <=> (S)-2,3-Epoxysqualene. Squalene + Oxygen + [Reduced NADPH---hemoprotein reductase] <=> (S)-2,3-Epoxysqualene + [Oxidized NADPH---hemoprotein reductase] + H2O (R02874, EC 1.14.14.17). Catalysed by squalene monooxygenase: G6M90_00g021650 (26237827).
4. (S)-2,3-Epoxysqualene <=> Lanosterol (R03199, EC 5.4.99.7). Catalysed by lanosterol synthase: ERG7_0 (26244508), ERG7_1 (26245775).
5. Lanosterol <=> 4,4-Dimethyl-5alpha-cholesta-8,14,24-trien-3beta-ol. Lanosterol + 3 [Reduced NADPH---hemoprotein reductase] + 3 Oxygen <=> 4,4-Dimethyl-5alpha-cholesta-8,14,24-trien-3beta-ol + Formate + 3 [Oxidized NADPH---hemoprotein reductase] + 4 H2O (R05640, EC 1.14.14.154). Catalysed by sterol 14alpha-demethylase: CP51 (26240771), CP51 (26247057).
6. 4,4-Dimethyl-5alpha-cholesta-8,14,24-trien-3beta-ol <=> 14-Demethyllanosterol. 14-Demethyllanosterol + NADP+ <=> 4,4-Dimethyl-5alpha-cholesta-8,14,24-trien-3beta-ol + NADPH + H+ (R05639, EC 1.3.1.70). Catalysed by Delta14-sterol reductase: ERG24 (26238324), erg-3 (26243184).
7. 14-Demethyllanosterol <=> 4alpha-Methylzymosterol-4-carboxylate. 14-Demethyllanosterol + 6 Ferrocytochrome b5 + 3 Oxygen + 6 H+ <=> 4alpha-Methylzymosterol-4-carboxylate + 6 Ferricytochrome b5 + 4 H2O (R07509, EC 1.14.18.9). Catalysed by methylsterol monooxygenase: ERG25 (26237582).
8. 4alpha-Methylzymosterol-4-carboxylate <=> 3-Keto-4-methylzymosterol. 4alpha-Methylzymosterol-4-carboxylate + NADP+ <=> 3-Keto-4-methylzymosterol + NADPH + H+ + CO2 (R07494, EC 1.1.1.170). Catalysed by sterol-4alpha-carboxylate 3-dehydrogenase (decarboxylating): ERG26 (26240868), Nsdhl (26247022).
9. 3-Keto-4-methylzymosterol <=> 4alpha-Methylzymosterol. 3-Keto-4-methylzymosterol + NADPH + H+ <=> 4alpha-Methylzymosterol + NADP+ (R07495, EC 1.1.1.270). Catalysed by 3-keto steroid reductase: ERG27 (26239690).
10. 4alpha-Methylzymosterol <=> 4alpha-Carboxy-5alpha-cholesta-8,24-dien-3beta-ol. 4alpha-Methylzymosterol + 6 Ferrocytochrome b5 + 3 Oxygen + 6 H+ <=> 4alpha-Carboxy-5alpha-cholesta-8,24-dien-3beta-ol + 6 Ferricytochrome b5 + 4 H2O (R12403, EC 1.14.18.9). Catalysed by methylsterol monooxygenase: ERG25.
11. 4alpha-Carboxy-5alpha-cholesta-8,24-dien-3beta-ol <=> Zymosterone. 4alpha-Carboxy-5alpha-cholesta-8,24-dien-3beta-ol + NADP+ <=> Zymosterone + NADPH + H+ + CO2 (R12404, EC 1.1.1.170). Catalysed by sterol-4alpha-carboxylate 3-dehydrogenase (decarboxylating): ERG26, Nsdhl.
12. Zymosterone <=> Zymosterol. Zymosterone + NADPH + H+ <=> Zymosterol + NADP+ (R12405, EC 1.1.1.270). Catalysed by 3-keto steroid reductase: ERG27.
13. Zymosterol <=> Fecosterol. S-Adenosyl-L-methionine + Zymosterol <=> S-Adenosyl-L-homocysteine + Fecosterol (R04427, EC 2.1.1.41). Catalysed by sterol 24-C-methyltransferase: erg6_0 (26241702), erg6_1 (26243633).
14. Fecosterol <=> Episterol (R07497). Catalysed by C-8 sterol isomerase: ERG2 (26243404).
15. Episterol <=> 5-Dehydroepisterol. Episterol + 2 Ferrocytochrome b5 + Oxygen + 2 H+ <=> 5-Dehydroepisterol + 2 Ferricytochrome b5 + 2 H2O (R07491, EC 1.14.19.20). Catalysed by Delta7-sterol 5-desaturase: G6M90_00g071150 (26241976), G6M90_00g058090 (26242798).
16. 5-Dehydroepisterol <=> Ergosta-5,7,22,24(28)-tetraen-3beta-ol. 5-Dehydroepisterol + NADPH + H+ + Oxygen <=> Ergosta-5,7,22,24(28)-tetraen-3beta-ol + NADP+ + 2 H2O (R07506, EC 1.14.19.41). Catalysed by sterol 22-desaturase: ERG5 (26239210).
17. Ergosta-5,7,22,24(28)-tetraen-3beta-ol <=> Ergosterol. Ergosterol + NADP+ <=> Ergosta-5,7,22,24(28)-tetraen-3beta-ol + NADPH + H+ (R05641, EC 1.3.1.71). Catalysed by Delta24(24(1))-sterol reductase: sts1_0 (26238855), sts1_1 (26246237).
18. Ergosterol <=> Vitamin D2. Ergosterol + hn <=> Vitamin D2 (R03677). Non-enzymatic.

Reaction sequence 4:
1. Dolichyl phosphate <=> N-Acetyl-D-glucosaminyldiphosphodolichol. UDP-N-acetyl-alpha-D-glucosamine + Dolichyl phosphate <=> UMP + N-Acetyl-D-glucosaminyldiphosphodolichol (R05969, EC 2.7.8.15). Catalysed by UDP-N-acetylglucosamine--dolichyl-phosphate N-acetylglucosaminephosphotransferase: ALG7 (26245235).
2. N-Acetyl-D-glucosaminyldiphosphodolichol <=> N,N'-Chitobiosyldiphosphodolichol. UDP-N-acetyl-D-glucosamine + N-Acetyl-D-glucosaminyldiphosphodolichol <=> UDP + N,N'-Chitobiosyldiphosphodolichol (R05970, EC 2.4.1.141). Catalysed by beta-1,4-N-acetylglucosaminyltransferase: alg13 (26241565); beta-1,4-N-acetylglucosaminyltransferase: ALG14 (26243931).
3. N,N'-Chitobiosyldiphosphodolichol <=> (GlcNAc)2 (Man)1 (PP-Dol)1. GDP-D-mannose + N,N'-Chitobiosyldiphosphodolichol <=> GDP + G00003 (R05972, EC 2.4.1.142). Catalysed by beta-1,4-mannosyltransferase: ALG1 (26237545).
4. (GlcNAc)2 (Man)1 (PP-Dol)1 <=> (GlcNAc)2 (Man)2 (PP-Dol)1. GDP-D-mannose + G00003 <=> GDP + G00004 (R05973, EC 2.4.1.132). Catalysed by alpha-1,3/alpha-1,6-mannosyltransferase: alg-2 (26243939).
5. (GlcNAc)2 (Man)2 (PP-Dol)1 <=> (GlcNAc)2 (Man)3 (PP-Dol)1. GDP-D-mannose + G00004 <=> GDP + G00005 (R06238, EC 2.4.1.257). Catalysed by alpha-1,3/alpha-1,6-mannosyltransferase: alg-2.
6. (GlcNAc)2 (Man)3 (PP-Dol)1 <=> (GlcNAc)2 (Man)4 (PP-Dol)1. G00005 + GDP-D-mannose <=> G10526 + GDP (R06127, EC 2.4.1.131). Catalysed by alpha-1,2-mannosyltransferase: alg-11 (26241866).
7. (GlcNAc)2 (Man)4 (PP-Dol)1 <=> (GlcNAc)2 (Man)5 (PP-Dol)1. G10526 + GDP-D-mannose <=> G00006 + GDP (R06128, EC 2.4.1.131). Catalysed by alpha-1,2-mannosyltransferase: alg-11.
8. (GlcNAc)2 (Man)5 (PP-Dol)1 <=> (GlcNAc)2 (Man)6 (PP-Dol)1. Dolichyl phosphate D-mannose + G00006 <=> Dolichyl phosphate + G10595 (R06258, EC 2.4.1.258). Catalysed by alpha-1,3-mannosyltransferase: alg-3 (26238087).
9. (GlcNAc)2 (Man)6 (PP-Dol)1 <=> (GlcNAc)2 (Man)7 (PP-Dol)1. Dolichyl phosphate D-mannose + G10595 <=> Dolichyl phosphate + G10596 (R06259, EC 2.4.1.259). Catalysed by alpha-1,2-mannosyltransferase: alg9 (26237881).
10. (GlcNAc)2 (Man)7 (PP-Dol)1 <=> (GlcNAc)2 (Man)8 (PP-Dol)1. Dolichyl phosphate D-mannose + G10596 <=> Dolichyl phosphate + G10597 (R06260, EC 2.4.1.260). Catalysed by alpha-1,6-mannosyltransferase: Alg12 (26240838).
11. (GlcNAc)2 (Man)8 (PP-Dol)1 <=> (GlcNAc)2 (Man)9 (PP-Dol)1. Dolichyl phosphate D-mannose + G10597 <=> Dolichyl phosphate + G00007 (R06261, EC 2.4.1.261). Catalysed by alpha-1,2-mannosyltransferase: alg9.
12. From the substrate of step 1: Dolichyl phosphate <=> Dolichyl beta-D-glucosyl phosphate. UDP-glucose + Dolichyl phosphate <=> UDP + Dolichyl beta-D-glucosyl phosphate (R01005, EC 2.4.1.117). Catalysed by dolichyl-phosphate beta-glucosyltransferase: alg5 (26237826).
13. Dolichyl beta-D-glucosyl phosphate + (GlcNAc)2 (Man)9 (PP-Dol)1 <=> (Glc)1 (GlcNAc)2 (Man)9 (PP-Dol)1. Dolichyl D-glucosyl phosphate + G00007 <=> Dolichyl phosphate + G10598 (R06262, EC 2.4.1.267). Catalysed by alpha-1,3-glucosyltransferase: G6M90_00g085810 (26246129).
14. (Glc)1 (GlcNAc)2 (Man)9 (PP-Dol)1 <=> (Glc)2 (GlcNAc)2 (Man)9 (PP-Dol)1. Dolichyl D-glucosyl phosphate + G10598 <=> Dolichyl phosphate + G10599 (R06263, EC 2.4.1.265). Catalysed by alpha-1,3-glucosyltransferase: ALG8 (26242697).
15. (Glc)2 (GlcNAc)2 (Man)9 (PP-Dol)1 <=> (Glc)3 (GlcNAc)2 (Man)9 (PP-Dol)1. Dolichyl D-glucosyl phosphate + G10599 <=> Dolichyl phosphate + G00008 (R06264, EC 2.4.1.256). Catalysed by alpha-1,2-glucosyltransferase: alg-10 (26238072).

Reaction sequence 5:
1. Acetyl-CoA + Oxaloacetate <=> Citrate. Citrate + CoA <=> Acetyl-CoA + H2O + Oxaloacetate (R00351, EC 2.3.3.1, 2.3.3.5). Catalysed by citrate synthase: gltA (26237884), cit-1 (26239413); 2-methylcitrate synthase: mcsA (26244356).
2. Citrate <=> Isocitrate. Citrate <=> cis-Aconitate + H2O (R01325, EC 4.2.1.3). Catalysed by aconitate hydratase: acoA (26240120). Then: Isocitrate <=> cis-Aconitate + H2O (R01900, EC 4.2.1.3). Catalysed by aconitate hydratase: acoA. Alternatively: Citrate <=> Isocitrate (R01324, EC 4.2.1.3). Catalysed by aconitate hydratase: acoA.
3. Isocitrate <=> 2-Oxoglutarate. Isocitrate + NADP+ <=> Oxalosuccinate + NADPH + H+ (R01899, EC 1.1.1.42). Catalysed by isocitrate dehydrogenase: icdA (26241386). Then: Oxalosuccinate <=> 2-Oxoglutarate + CO2 (R00268, EC 1.1.1.42). Catalysed by isocitrate dehydrogenase: icdA. Alternatively: Isocitrate + NADP+ <=> 2-Oxoglutarate + CO2 + NADPH + H+ (R00267, EC 1.1.1.42). Catalysed by isocitrate dehydrogenase: icdA. Alternatively: Isocitrate + NAD+ <=> 2-Oxoglutarate + CO2 + NADH + H+ (R00709, EC 1.1.1.41). Catalysed by isocitrate dehydrogenase (NAD+): idh2 (26239320), IDH1 (26245356).
4. 2-Oxoglutarate + Enzyme N6-(lipoyl)lysine => [Dihydrolipoyllysine-residue succinyltransferase] S-succinyldihydrolipoyllysine. 2-Oxoglutarate + Thiamin diphosphate <=> 3-Carboxy-1-hydroxypropyl-ThPP + CO2 (R00621, EC 1.2.4.2). Catalysed by 2-oxoglutarate dehydrogenase E1 component: KGD1 (26239148). Then: 3-Carboxy-1-hydroxypropyl-ThPP + Enzyme N6-(lipoyl)lysine <=> [Dihydrolipoyllysine-residue succinyltransferase] S-succinyldihydrolipoyllysine + Thiamin diphosphate (R03316, EC 1.2.4.2). Catalysed by 2-oxoglutarate dehydrogenase E1 component: KGD1. Alternatively: 2-Oxoglutarate + Enzyme N6-(lipoyl)lysine <=> [Dihydrolipoyllysine-residue succinyltransferase] S-succinyldihydrolipoyllysine + CO2 (R01700, EC 1.2.4.2). Catalysed by 2-oxoglutarate dehydrogenase E1 component: KGD1.
5. [Dihydrolipoyllysine-residue succinyltransferase] S-succinyldihydrolipoyllysine => Succinyl-CoA + Enzyme N6-(dihydrolipoyl)lysine. Succinyl-CoA + Enzyme N6-(dihydrolipoyl)lysine <=> CoA + [Dihydrolipoyllysine-residue succinyltransferase] S-succinyldihydrolipoyllysine (R02570, EC 2.3.1.61). Catalysed by 2-oxoglutarate dehydrogenase E2 component (dihydrolipoamide succinyltransferase): KGD2 (26240141).
6. Enzyme N6-(dihydrolipoyl)lysine <=> Enzyme N6-(lipoyl)lysine. Enzyme N6-(dihydrolipoyl)lysine + NAD+ <=> Enzyme N6-(lipoyl)lysine + NADH + H+ (R07618, EC 1.8.1.4). Catalysed by dihydrolipoyl dehydrogenase: dld1 (26240159).
7. Succinyl-CoA <=> Succinate. GTP + Succinate + CoA <=> GDP + Orthophosphate + Succinyl-CoA (R00432, EC 6.2.1.4). Catalysed by succinyl-CoA synthetase alpha subunit: tca-8 (26242025), G6M90_00g111290 (26243121); succinyl-CoA synthetase beta subunit: tca-9_0 (26241844), G6M90_00g111210 (26243128). Alternatively: ITP + Succinate + CoA <=> IDP + Orthophosphate + Succinyl-CoA (R00727, EC 6.2.1.4). Catalysed by succinyl-CoA synthetase alpha subunit: tca-8, G6M90_00g111290; succinyl-CoA synthetase beta subunit: tca-9_0, G6M90_00g111210.
8. Succinate <=> Fumarate. Quinone + Succinate <=> Hydroquinone + Fumarate (R02164, EC 1.3.5.1). Catalysed by succinate dehydrogenase (ubiquinone) flavoprotein subunit: G6M90_00g012030 (26238763); succinate dehydrogenase (ubiquinone) iron-sulfur subunit: SDH2 (26246127); succinate dehydrogenase (ubiquinone) cytochrome b560 subunit: sdh3 (26247138); succinate dehydrogenase (ubiquinone) membrane anchor subunit: G6M90_00g092340 (26245346).
9. Fumarate <=> (S)-Malate. (S)-Malate <=> Fumarate + H2O (R01082, EC 4.2.1.2). Catalysed by fumarate hydratase, class II: FUMR (26245620).
10. (S)-Malate <=> Oxaloacetate. (S)-Malate + NAD+ <=> Oxaloacetate + NADH + H+ (R00342, EC 1.1.1.37). Catalysed by malate dehydrogenase: MDH1_0 (26238906), MDH1_1 (26242717).

Reaction sequence 6:
1. beta-D-Glucose 6-phosphate <=> D-Glucono-1,5-lactone 6-phosphate. beta-D-Glucose 6-phosphate + NADP+ <=> D-Glucono-1,5-lactone 6-phosphate + NADPH + H+ (R02736, EC 1.1.1.363, 1.1.1.49). Catalysed by glucose-6-phosphate 1-dehydrogenase: gsdA (26243349). Alternatively: beta-D-Glucose 6-phosphate + NAD+ <=> D-Glucono-1,5-lactone 6-phosphate + NADH + H+ (R10907, EC 1.1.1.363). Catalysed by glucose-6-phosphate 1-dehydrogenase: gsdA.
2. D-Glucono-1,5-lactone 6-phosphate <=> 6-Phospho-D-gluconate. D-Glucono-1,5-lactone 6-phosphate + H2O <=> 6-Phospho-D-gluconate (R02035, EC 3.1.1.31). Catalysed by 6-phosphogluconolactonase: G6M90_00g013860 (26238580).
3. 6-Phospho-D-gluconate <=> D-Ribulose 5-phosphate. 6-Phospho-D-gluconate + NADP+ <=> D-Ribulose 5-phosphate + CO2 + NADPH + H+ (R01528, EC 1.1.1.44). Catalysed by 6-phosphogluconate dehydrogenase: GND1 (26240979), 6PGD (26241269). Alternatively: 6-Phospho-D-gluconate + NAD+ <=> D-Ribulose 5-phosphate + CO2 + NADH + H+ (R10221, EC 1.1.1.343). Catalysed by 6-phosphogluconate dehydrogenase: GND1, 6PGD.
4. D-Ribulose 5-phosphate <=> D-Xylulose 5-phosphate (R01529, EC 5.1.3.1). Catalysed by ribulose-phosphate 3-epimerase: RPE1 (26240686).
5. From the product of step 3: D-Ribulose 5-phosphate <=> D-Ribose 5-phosphate. D-Ribose 5-phosphate <=> D-Ribulose 5-phosphate (R01056, EC 5.3.1.6). Catalysed by ribose 5-phosphate isomerase A: RKI1 (26241748); ribose 5-phosphate isomerase B: derI1 (26238891).
6. D-Ribose 5-phosphate + D-Xylulose 5-phosphate <=> Sedoheptulose 7-phosphate + D-Glyceraldehyde 3-phosphate. Sedoheptulose 7-phosphate + D-Glyceraldehyde 3-phosphate <=> D-Ribose 5-phosphate + D-Xylulose 5-phosphate (R01641, EC 2.2.1.1). Catalysed by transketolase: TKT (26238851).
7. Sedoheptulose 7-phosphate + D-Glyceraldehyde 3-phosphate <=> D-Erythrose 4-phosphate + D-Fructose 6-phosphate (R08575, EC 2.2.1.2). Catalysed by transaldolase: TALDO (26243037).
8. D-Erythrose 4-phosphate + D-Xylulose 5-phosphate <=> D-Fructose 6-phosphate + D-Glyceraldehyde 3-phosphate. D-Fructose 6-phosphate + D-Glyceraldehyde 3-phosphate <=> D-Erythrose 4-phosphate + D-Xylulose 5-phosphate (R01067, EC 2.2.1.1). Catalysed by transketolase: TKT.
9. D-Fructose 6-phosphate <=> alpha-D-Glucose 6-phosphate. alpha-D-Glucose 6-phosphate <=> D-Fructose 6-phosphate (R13199, EC 5.3.1.9). Catalysed by glucose-6-phosphate isomerase: pgi-1 (26246501).
10. alpha-D-Glucose 6-phosphate <=> beta-D-Glucose 6-phosphate (R02739, EC 5.1.3.15, 5.3.1.9). Catalysed by glucose-6-phosphate 1-epimerase: YEAD (26242751); glucose-6-phosphate isomerase: pgi-1.

Reaction sequence 7:
1. Pyruvate <=> (S)-2-Acetolactate. (S)-2-Acetolactate + CO2 <=> 2 Pyruvate (R00226, EC 2.2.1.6). Catalysed by acetolactate synthase I/II/III large subunit: ILV2 (26243192); acetolactate synthase I/III small subunit: ILV6 (26242443).
2. (S)-2-Acetolactate <=> 3-Hydroxy-3-methyl-2-oxobutanoic acid (R05071, EC 1.1.1.86). Catalysed by ketol-acid reductoisomerase: ilv-2 (26241504).

The pathway described above: Metabolic pathways - Metarhizium brunneum
KEGG pathway mbrn01100
Class: Pathway map
